KBase model GCF_000022145.1: Tryptophan metabolism
Organism: Anaeromyxobacter dehalogenans 2CP-1
3 reactions and 3 genes.
The model file names no subsystems; reactions are grouped by the subsystem or pathway that their identifiers have in BiGG, VMH, KEGG or MetaCyc, so a group may be only a fragment of its pathway.

1. 3-Hydroxy-L-kynurenine hydrolase (rxn01930_c0), EC 3.7.1.3
   H2O + 3-Hydroxy-L-kynurenine → L-Alanine + H+ + 3-Hydroxyanthranilate  (cytosol)
   Genes: A2CP1_RS16890
   KEGG R02668

2. Indole-3-acetamide amidohydrolase (rxn02222_c0), EC 3.5.1.4
   H2O + Indole-3-acetamide → NH3 + Indoleacetate  (cytosol)
   Genes: A2CP1_RS18720
   KEGG R03096

3. L-tryptophan:oxygen 2,3-oxidoreductase (decyclizing) (rxn00478_c0), EC 1.13.11.11, 1.13.11.52
   O2 + L-Tryptophan → N-Formylkynurenine  (cytosol)
   Genes: A2CP1_RS16895
   KEGG R00678

Genes: A2CP1_RS16890, A2CP1_RS18720, A2CP1_RS16895